Cardiolipin Biosynthesis CL(10:0/i-15:0/i-17:0/24:0) (SMP0181591, PW183283)

Organism: Homo sapiens
Category: Metabolic

Summary
Cardiolipin (CL) is an important component of the inner mitochondrial membrane where it constitutes about 20% of the total lipid composition. It is essential for the optimal function of numerous enzymes that are involved in mitochondrial energy metabolism (Wikipedia). Cardiolipin biosynthesis occurs mainly in the mitochondria, but there also exists an alternative synthesis route for CDP-diacylglycerol that takes place in the endoplasmic reticulum. This second route may supplement this pathway. All membrane-localized enzymes are coloured dark green in the image. First, dihydroxyacetone phosphate (or glycerone phosphate) from glycolysis is used by the cytosolic enzyme glycerol-3-phosphate dehydrogenase [NAD(+)] to synthesize sn-glycerol 3-phosphate. Second, the mitochondrial outer membrane enzyme glycerol-3-phosphate acyltransferase esterifies an acyl-group to the sn-1 position of sn-glycerol 3-phosphate to form 1-acyl-sn-glycerol 3-phosphate (lysophosphatidic acid or LPA). Third, the enzyme 1-acyl-sn-glycerol-3-phosphate acyltransferase converts LPA into phosphatidic acid (PA or 1,2-diacyl-sn-glycerol 3-phosphate) by esterifying an acyl-group to the sn-2 position of the glycerol backbone. PA is then transferred to the inner mitochondrial membrane to continue cardiolipin synthesis. Fourth, magnesium-dependent phosphatidate cytidylyltransferase catalyzes the conversion of PA into CDP-diacylglycerol. Fifth, CDP-diacylglycerol--glycerol-3-phosphate 3-phosphatidyltransferase synthesizes phosphatidylglycerophosphate (PGP). Sixth, phosphatidylglycerophosphatase and protein-tyrosine phosphatase dephosphorylates PGP to form phosphatidylglycerol (PG). Last, cardiolipin synthase catalyzes the synthesis of cardiolipin by transferring a phosphatidyl group from a second CDP-diacylglycerol to PG. It requires a divalent metal cation cofactor.

References
PMID 16678169, PMID 21173190, PMID 22409430, PMID 18238778, PMID 24549054, PMID 7772607, PMID 14702039, PMID 17974005